A KEGG organism pathway
Organism: Chlamydia avium (Prokaryotes > Bacteria > Chlamydiota > Chlamydia)
Derived from the reference map by orthology, which does not show that the pathway is active here.

## Reactions
  Phenol => 4-Hydroxybenzoate. 4-Hydroxybenzoate <=> Phenol + CO2 (R01238, EC 4.1.1.61). Catalysed by flavin prenyltransferase: M832_03320.

Name of this pathway: Degradation of aromatic compounds - Chlamydia avium
KEGG pathway cav01220
Class: Pathway map
